1_base (AuReMe/MeneVal): mycolate biosynthesis
Organism: an organism or community that the file does not name
18 reactions and 8 genes.

reaction | equation | compartment | EC | gene rule | PMID
3-oxo-meristoyl-[acyl-carrier protein] reductase | a 3-oxotetradecanoyl-[acp] + NADPH + H+ => a (3R)-3-hydroxytetradecanoyl-[acp] + NADP+ | cytosol | - | c1187 | -
3-hydroxydecanoyl-[acyl-carrier-protein] dehydratase | a (3R)-3-hydroxytetradecanoyl-[acp] => a (2E)-tetradec-2-enoyl-[acp] + H2O | cytosol | - | c1090 | -
trans tetradec-2-enoyl-[acp] reductase | a (2E)-tetradec-2-enoyl-[acp] + NADH + H+ => a myristoyl-[acp] + NAD+ | cytosol | - | c1759 | -
3-oxo-palmitoyl-[acyl-carrier protein] synthase | a myristoyl-[acp] + a malonyl-[acp] + H+ => a 3-oxohexadecanoyl-[acp] + CO2 + a soluble [acyl-carrier protein] | cytosol | - | (c2869) or (c1360) or (c1365) | -
3-oxo-palmitoyl-[acyl-carrier protein] reductase | NADPH + a 3-oxohexadecanoyl-[acp] + H+ => a (3R)-3-hydroxyhexadecanoyl-[acp] + NADP+ | cytosol | - | c1187 | -
3-hydroxydecanoyl-[acyl-carrier-protein] dehydratase | a (3R)-3-hydroxyhexadecanoyl-[acp] => H2O + a (2E)-hexadec-2-enoyl-[acp] | cytosol | - | c1090 | -
trans hexadecenoyl-[acp] reductase | a (2E)-hexadec-2-enoyl-[acp] + NADH + H+ => a palmitoyl-[acp] + NAD+ | cytosol | - | c1759 | -
3-oxo-stearoyl-[acyl-carrier protein] synthase | a palmitoyl-[acp] + a malonyl-[acp] + H+ => a 3-oxooctadecanoyl-[acp] + CO2 + a soluble [acyl-carrier protein] | cytosol | - | (c2869) or (c1360) or (c1365) | -
3-oxo-stearoyl-[acyl-carrier protein] reductase | a 3-oxooctadecanoyl-[acp] + NADPH + H+ => a (3R)-3-hydroxyoctadecanoyl-[acp] + NADP+ | cytosol | - | c1187 | -
3-hydroxydecanoyl-[acyl-carrier-protein] dehydratase | a (3R)-3-hydroxyoctadecanoyl-[acp] => a (2E)-octadec-2-enoyl-[acp] + H2O | cytosol | - | c1090 | -
trans-octadec-2-enoyl-[acyl-carrier-protein] reductase | a (2E)-octadec-2-enoyl-[acp] + NADH + H+ => a stearoyl-[acp] + NAD+ | cytosol | - | c1759 | -
Trehalose-phosphatase | 6-O-α-mycolyl-trehalose 6-phosphate + H2O => α, α'-trehalose 6-α-mycolate + phosphate | cytosol | - | c2311 | -
Trehalose-phosphatase | 6-O-cis-methoxy-mycolyl-trehalose 6-phosphate + H2O => trehalose-cis-methoxy-mono-mycolate + phosphate | cytosol | - | c2311 | -
Trehalose-phosphatase | 6-O-trans-methoxy-mycolyl-trehalose 6-phosphate + H2O => trehalose-trans-methoxy-mono-mycolate + phosphate | cytosol | - | c2311 | -
Trehalose-phosphatase | H2O + 6-O-cis-keto-mycolyl-trehalose 6-phosphate => phosphate + trehalose-cis-keto-mono-mycolate | cytosol | - | c2311 | -
Trehalose-phosphatase | 6-O-trans-keto-mycolyl-trehalose 6-phosphate + H2O => trehalose-trans-keto-mono-mycolate + phosphate | cytosol | - | c2311 | -
cis-cyclopropane-Δ19-37-hydroxy-38-methyl-C57:1-[acp] synthase | S-adenosyl-L-methionine + a cis-delta19-37-methoxy-38-methyl-C57:1-[acp] => S-adenosyl-L-homocysteine + H+ + a cis-methoxy-C59-meroacyl-[acp] | cytosol | - | c2055 | -
cis-Δ21-39-hydroxy-40-methyl-C59:1-[acp] reductase | S-adenosyl-L-methionine + a cis-delta21-39-oxo-40-methyl-C59:1-[acp] => S-adenosyl-L-homocysteine + H+ + a cis-keto-C60-meroacyl-[acp] | cytosol | - | c2055 | -